# Methane metabolism - Pectobacterium atrosepticum 21A
KEGG pathway pato00680
Organism: Pectobacterium atrosepticum 21A (Prokaryotes > Bacteria > Enterobacteria > Pectobacterium)
The steps and any description are KEGG's general ones. This genome's genes are matched to them by orthology.
Class: Metabolism > Energy metabolism

Methane is metabolized principally by methanotrophs and methanogens in the global carbon cycle. Methanotrophs consume methane as the only source of carbon, while methanogens produce methane as a metabolic byproduct. Methylotrophs, which are microorganisms that can obtain energy for growth by oxidizing one-carbon compounds, such as methanol and methane, are situated between methanotrophs and methanogens. Methanogens can obtain energy for growth by converting a limited number of substrates to methane under anaerobic conditions. Three types of methanogenic pathways are known: CO2 to methane, methanol to methane, and acetate to methane. Methanogens use 2-mercaptoethanesulfonate (CoM; coenzyme M) as the terminal methyl carrier in methanogenesis and have four enzymes for CoM biosynthesis. Coenzyme B-Coenzyme M heterodisulfide reductase (Hdr), requiring for the final reaction steps of methanogenic pathway, is divided into two types: cytoplasmic HdrABC in most methanogens and membrane-bound HdrED in Methanosarcina species. In methanotrophs and methyltrophs methane is oxidized to form formaldehyde, which is at the diverging point for further oxidation to CO2 for energy source and assimilation for biosynthesis. There are three pathways that convert formaldehyde to C2 or C3 compounds: serine pathway, ribulose monophosphate pathway, and xylulose monophosphate pathway. The first two pathways are found in prokaryotes and the third is found in yeast. As a special case of methylotrophs, various amines can be used as carbon sources in trimethylamine metabolism.

## Serine biosynthesis, glycerate-3P => serine (module M00020, complete in this genome)
1) 3-Phospho-D-glycerate => 3-Phosphonooxypyruvate. 3-Phospho-D-glycerate + NAD+ <=> 3-Phosphonooxypyruvate + NADH + H+ (R01513, EC 1.1.1.95). Catalysed by D-3-phosphoglycerate dehydrogenase / 2-oxoglutarate reductase: serA (GZ59_39040).
2) 3-Phosphonooxypyruvate => O-Phospho-L-serine. O-Phospho-L-serine + 2-Oxoglutarate <=> 3-Phosphonooxypyruvate + L-Glutamate (R04173, EC 2.6.1.52). Catalysed by phosphoserine aminotransferase: serC (GZ59_19660).
3) O-Phospho-L-serine => L-Serine. O-Phospho-L-serine + H2O <=> L-Serine + Orthophosphate (R00582, EC 3.1.3.3). Catalysed by phosphoserine phosphatase: serB (GZ59_04820).

## Formaldehyde assimilation, serine pathway (module M00346, partly present)
1) Glycine => L-Serine. 5,10-Methylenetetrahydrofolate + Glycine + H2O <=> Tetrahydrofolate + L-Serine (R00945, EC 2.1.2.1). Catalysed by glycine hydroxymethyltransferase: glyA (GZ59_32650), GZ59_41020.
2) L-Serine => Hydroxypyruvate. Reaction R00588. No gene is listed for this step.
3) Hydroxypyruvate => D-Glycerate. D-Glycerate + NAD+ <=> Hydroxypyruvate + NADH + H+ (R01388, EC 1.1.1.29). Catalysed by glycerate dehydrogenase: hprA (GZ59_18390).
4) D-Glycerate => 2-Phospho-D-glycerate. Reaction R08572. No gene is listed for this step.
5) 2-Phospho-D-glycerate <=> Phosphoenolpyruvate. 2-Phospho-D-glycerate <=> Phosphoenolpyruvate + H2O (R00658, EC 4.2.1.11). Catalysed by enolase 1/2/3: eno (GZ59_35890).
6) Phosphoenolpyruvate => Oxaloacetate. Orthophosphate + Oxaloacetate <=> H2O + Phosphoenolpyruvate + CO2 (R00345, EC 4.1.1.31). Catalysed by phosphoenolpyruvate carboxylase: ppc (GZ59_01990).
7) Oxaloacetate => (S)-Malate. (S)-Malate + NAD+ <=> Oxaloacetate + NADH + H+ (R00342, EC 1.1.1.37). Catalysed by malate dehydrogenase: mdh (GZ59_05880).
8) (S)-Malate => L-Malyl-CoA. Reaction R01256. No gene is listed for this step.
9) L-Malyl-CoA => Glyoxylate. Reaction R00473. No gene is listed for this step.
10) Glyoxylate => Glycine. Reaction R00588. No gene is listed for this step.

## Formaldehyde assimilation, xylulose monophosphate pathway (module M00344, partly present)
1) Formaldehyde => Glycerone. Reaction R01440. No gene is listed for this step.
2) Glycerone => Glycerone phosphate. Reaction R01011. No gene is listed for this step.
3) Glycerone phosphate <=> D-Fructose 1,6-bisphosphate. D-Fructose 1,6-bisphosphate <=> Glycerone phosphate + D-Glyceraldehyde 3-phosphate (R01068, EC 4.1.2.13). Catalysed by fructose-bisphosphate aldolase, class II: fbaA (GZ59_39100), GZ59_03680, GZ59_03690.
4) D-Fructose 1,6-bisphosphate => D-Fructose 6-phosphate. D-Fructose 1,6-bisphosphate + H2O <=> D-Fructose 6-phosphate + Orthophosphate (R00762, EC 3.1.3.11). Catalysed by fructose-1,6-bisphosphatase II: glpX (GZ59_43400); fructose-1,6-bisphosphatase I: fbp (GZ59_39260).

## Further reactions
Acetate <=> Acetyl phosphate. ATP + Acetate <=> ADP + Acetyl phosphate (R00315, EC 2.7.2.1). Catalysed by acetate kinase: ackA (GZ59_30440).
Acetyl phosphate <=> Acetyl-CoA. Acetyl-CoA + Orthophosphate <=> CoA + Acetyl phosphate (R00230, EC 2.3.1.8). Catalysed by phosphate acetyltransferase: pta (GZ59_30450).
Acetate <=> Acetyl-CoA. ATP + Acetate + CoA <=> AMP + Diphosphate + Acetyl-CoA (R00235, EC 6.2.1.1). Catalysed by acetyl-CoA synthetase: GZ59_07150.
(2R)-3-Sulfolactate => 3-Sulfopyruvate. (2R)-3-Sulfolactate + NAD+ <=> 3-Sulfopyruvate + NADH + H+ (R07136, EC 1.1.1.37). Catalysed by malate dehydrogenase: mdh.
D-Fructose 6-phosphate => D-Fructose 1,6-bisphosphate. ATP + D-Fructose 6-phosphate <=> ADP + D-Fructose 1,6-bisphosphate (R00756, EC 2.7.1.11). Catalysed by 6-phosphofructokinase 1: pfkA (GZ59_43640), GZ59_22060.
L-Serine => 5,10-Methylenetetrahydromethanopterin. L-Serine + 5,6,7,8-Tetrahydromethanopterin <=> 5,10-Methylenetetrahydromethanopterin + Glycine + H2O (R09099, EC 2.1.2.1). Catalysed by glycine hydroxymethyltransferase: glyA, GZ59_41020.
2-Phospho-D-glycerate <=> 3-Phospho-D-glycerate (R01518, EC 5.4.2.11). Catalysed by 2,3-bisphosphoglycerate-dependent phosphoglycerate mutase: gpmA (GZ59_14180); 2,3-bisphosphoglycerate-dependent phosphoglycerate mutase: gpmB (GZ59_38960).
CO2 => Formate. CO2 + Hydrogen <=> Formate (R12754, EC 1.17.98.5). Catalysed by formate dehydrogenase (hydrogenase) / hydrogen-dependent carbon dioxide reductase: GZ59_15440, fdhF (GZ59_12770).
Pyruvate => Phosphoenolpyruvate. ATP + Pyruvate + H2O <=> AMP + Phosphoenolpyruvate + Orthophosphate (R00199, EC 2.7.9.2). Catalysed by pyruvate, water dikinase: ppsA (GZ59_27510).
S-(Hydroxymethyl)glutathione => S-Formylglutathione. S-(Hydroxymethyl)glutathione + NAD+ <=> S-Formylglutathione + NADH + H+ (R06983, EC 1.1.1.284). Catalysed by S-(hydroxymethyl)glutathione dehydrogenase / alcohol dehydrogenase: adhC (GZ59_18460).
S-Formylglutathione => Formate. S-Formylglutathione + H2O <=> Formate + Glutathione (R00527, EC 3.1.2.12). Catalysed by S-formylglutathione hydrolase: GZ59_18450.

## Compounds on the reference map, across all species
CO2; Pyruvate; Acetyl-CoA; Acetate; Oxaloacetate; Glycine; Glyoxylate; Formate; L-Serine; Formaldehyde; Phosphoenolpyruvate; L-Tyrosine; D-Fructose 6-phosphate; Tetrahydrofolate; Glycerone phosphate; D-Glyceraldehyde 3-phosphate; Methanol; 5,10-Methylenetetrahydrofolate; (S)-Malate; Hydroxypyruvate; Glycerone; 3-Phospho-D-glycerate; D-Ribulose 5-phosphate; Methylamine; Acetyl phosphate; D-Xylulose 5-phosphate; CO; D-Glycerate; 2-Oxoadipate; D-Fructose 1,6-bisphosphate; Tyramine; Dimethylamine; Trimethylamine; Sulfoacetaldehyde; 2-Phospho-D-glycerate; Methanofuran; Coenzyme F420; Formylmethanofuran; O-Phospho-L-serine; S-Formylglutathione; N-Methyl-L-glutamate; Reduced coenzyme F420; Trimethylamine N-oxide; 5,6,7,8-Tetrahydromethanopterin; 5-Formyl-5,6,7,8-tetrahydromethanopterin; Methane; 3-Phosphonooxypyruvate; Coenzyme M; 2-(Methylthio)ethanesulfonate; 5,10-Methenyltetrahydromethanopterin; L-Malyl-CoA; 5,10-Methylenetetrahydromethanopterin; 5-Methyl-5,6,7,8-tetrahydromethanopterin; Coenzyme B; 5-Amino-6-(1-D-ribitylamino)uracil; Coenzyme M 7-mercaptoheptanoylthreonine-phosphate heterodisulfide; 3-Sulfopyruvate; D-arabino-Hex-3-ulose 6-phosphate; (2R)-O-Phospho-3-sulfolactate; (2R)-3-Sulfolactate; S-(Hydroxymethyl)glutathione; (R)-(Homo)2-citrate; 2-Oxopimelate; 2-Oxosuberate; 7-Oxoheptanoic acid; 7-Mercaptoheptanoic acid; 7-Mercaptoheptanoylthreonine; (-)-threo-Iso(homo)2-citrate; (R)-(Homo)3-citrate; (-)-threo-Iso(homo)3-citrate; 5-Methyl-H4SPT; Tetrahydrosarcinapterin; Coenzyme F420-3; Coenzyme F420-1; Coenzyme F420-0; 7,8-Didemethyl-8-hydroxy-5-deazariboflavin; (2S)-Lactyl-2-diphospho-5'-guanosine; (2S)-2-Phospholactate; cis-(Homo)2-aconitate; cis-(Homo)3-aconitate; gamma-Glutamyltyramine; (5-Formylfuran-3-yl)methyl phosphate; [5-(Aminomethyl)furan-3-yl]methyl phosphate; [5-(Aminomethyl)furan-3-yl]methyl diphosphate; (4-{4-[2-(gamma-L-Glutamylamino)ethyl]phenoxymethyl}furan-2-yl)methanamine; 5-Amino-5-(4-hydroxybenzyl)-6-(D-ribitylimino)-5,6-dihydrouracil; Dehydro coenzyme F420-0; Enolpyruvoyl-2-diphospho-5'-guanosine

## Modules complete in this genome
Serine biosynthesis, glycerate-3P => serine (M00020)

## Related pathways
Glycolysis / Gluconeogenesis; Pentose phosphate pathway; Glycine, serine and threonine metabolism; Lysine biosynthesis; Glyoxylate and dicarboxylate metabolism; Other carbon fixation pathways; Riboflavin metabolism; Folate biosynthesis; Nitrogen metabolism; Sulfur metabolism
